MetaCyc:L-arginine biosynthesis II (acetyl cycle) in an organism or community that the file does not name
Subsystem of Model Exported from COBRA Toolbox (emilpaulitz/PCM), a genome-scale metabolic model of an organism or community that the file does not name. It holds 16 reactions and 10 genes.

1. CBP synthase (CBPS_h), EC 6.3.5.5
   H2O, water + 2 Adenosine 5-triphosphate + Glutamine + Bicarbonate -> 2 Adenosine 5-diphosphate + Orthophosphate + Glutamate + 2 H+, proton + Carbamoyl phosphate  (chloroplast)
   Genes: ATSus_1_1G36630 and ATSus_1_3G36840

2. ATP:N-acetyl-L-glutamate 5-phosphotransferase (reversible) (R02649_REV), EC 2.7.2.8
   Adenosine 5-diphosphate + N-Acetyl-L-glutamate 5-phosphate -> Adenosine 5-triphosphate + H+, proton + N-Acetyl-L-glutamate  (chloroplast)
   Genes: ATSus_1_3G53140

3. Gln synthetase (GlnS_h), EC 6.3.1.2
   Adenosine 5-triphosphate + Glutamate + Ammonia -> Adenosine 5-diphosphate + Orthophosphate + Glutamine + H+, proton  (chloroplast)
   Genes: ATSus_1_5G35820

4. acetyl-CoA:L-glutamate N-acetyltransferase (R00259)
   [FA0705] CoA 2:0 [Acetyl coenzyme A] + Glutamate + H+, proton -> N-Acetyl-L-glutamate + CoA  (chloroplast)
   Genes: ATSus_1_4G44900

5. acetyl-CoA:L-glutamate N-acetyltransferase (reversible) (R00259_REV)
   N-Acetyl-L-glutamate + CoA -> [FA0705] CoA 2:0 [Acetyl coenzyme A] + Glutamate + H+, proton  (chloroplast)
   Genes: ATSus_1_4G44900

6. N2-Acetyl-L-ornithine:L-glutamate N-acetyltransferase (R02282), EC 2.3.1.35
   Glutamate + H+, proton + N-Acetylornithine -> L-Ornithine + N-Acetyl-L-glutamate  (chloroplast)

7. Carbamoyl-phosphate:L-ornithine carbamoyltransferase (R01398), EC 2.1.3.3
   L-Ornithine + Carbamoyl phosphate -> Orthophosphate + L-Citrulline  (chloroplast)
   Genes: ATSus_1_1G67170

8. Carbamoyl-phosphate:L-ornithine carbamoyltransferase (reversible) (R01398_REV), EC 2.1.3.3
   Orthophosphate + L-Citrulline -> L-Ornithine + Carbamoyl phosphate  (chloroplast)
   Genes: ATSus_1_1G67170

9. L-Citrulline:L-aspartate ligase (AMP-forming) (R01954), EC 6.3.4.5
   Adenosine 5-triphosphate + Aspartate + L-Citrulline -> Adenosine 5-monophosphate + Diphosphate, Pyrophosphate + N-(L-Arginino)succinate  (chloroplast)
   Genes: ATSus_1_4G31940

10. 2-(Nomega-L-arginino)succinate arginine-lyase (fumarate-forming) (R01086), EC 4.3.2.1
   N-(L-Arginino)succinate -> L-Arginine + 2 H+, proton + Fumarate  (chloroplast)
   Genes: ATSus_1_5G19150

11. 2-(Nomega-L-arginino)succinate arginine-lyase (fumarate-forming) (reversible) (R01086_REV), EC 4.3.2.1
   L-Arginine + 2 H+, proton + Fumarate -> N-(L-Arginino)succinate  (chloroplast)
   Genes: ATSus_1_5G19150

12. N2-Acetyl-L-ornithine:2-oxoglutarate aminotransferase (R02283), EC 2.6.1.11
   alpha-Ketoglutarate, 2-Oxoglutarate + H+, proton + N-Acetylornithine -> Glutamate + N-Acetyl-L-glutamate 5-semialdehyde  (chloroplast)
   Genes: ATSus_1_1G72280

13. N2-Acetyl-L-ornithine:2-oxoglutarate aminotransferase (reversible) (R02283_REV), EC 2.6.1.11
   Glutamate + N-Acetyl-L-glutamate 5-semialdehyde -> alpha-Ketoglutarate, 2-Oxoglutarate + H+, proton + N-Acetylornithine  (chloroplast)
   Genes: ATSus_1_1G72280

14. ATP:N-acetyl-L-glutamate 5-phosphotransferase (R02649), EC 2.7.2.8
   Adenosine 5-triphosphate + H+, proton + N-Acetyl-L-glutamate -> Adenosine 5-diphosphate + N-Acetyl-L-glutamate 5-phosphate  (chloroplast)
   Genes: ATSus_1_3G53140

15. N-acetyl-L-glutamate-5-semialdehyde:NADP+ 5-oxidoreductase (phosphrylating) (reversible) (R03443_REV), EC 1.2.1.38
   NADPH + N-Acetyl-L-glutamate 5-phosphate -> NADP+ + Orthophosphate + H+, proton + N-Acetyl-L-glutamate 5-semialdehyde  (chloroplast)
   Genes: ATSus_1_2G19780

16. N-acetyl-L-glutamate-5-semialdehyde:NADP+ 5-oxidoreductase (phosphrylating) (R03443), EC 1.2.1.38
   NADP+ + Orthophosphate + H+, proton + N-Acetyl-L-glutamate 5-semialdehyde -> NADPH + N-Acetyl-L-glutamate 5-phosphate  (chloroplast)
   Genes: ATSus_1_2G19780